One subsystem of AGORA2 Streptococcus agalactiae SS1219, a genome-scale metabolic model of Streptococcus agalactiae SS1219, version 2.01: 4 reactions and 4 genes.

- GTP + H2O => 7,8-dihydroneopterin 3-triphosphate(4-) + Formate + H+ in the cytosol. GTP Cyclohydrolase I (EC 3.5.4.16), encoded by 1265684.3.1054_1.peg.
- 4a-hydroxytetrahydrobiopterin => 6,7-dihydrobiopterin + H2O in the cytosol. Tetrahydrobiopterin-4A-Carbinolamine Dehydratase, encoded by WP_000403412.1.
- 6,7-dihydrobiopterin + H+ + NADH => NAD+ + 5,6,7,8-tetrahydrobiopterin in the cytosol. 6, 7-Dihydropteridine Reductase (EC 1.5.1.34), encoded by GBS1219_RS06665 or GBS1219_RS07725.
- 6,7-dihydrobiopterin + H+ + NADPH => NADP+ + 5,6,7,8-tetrahydrobiopterin in the cytosol. NADPH:6, 7-Dihydropteridine Oxidoreductase Ec:1.5.1.34, encoded by GBS1219_RS07725 or GBS1219_RS06665.

Genes: GBS1219_RS06665, GBS1219_RS07725, 1265684.3.1054_1.peg, WP_000403412.1

Subsystem: Tetrahydrobiopterin metabolism